A KEGG organism pathway
Organism: Bradyrhizobium sp. BWC-3-1
Projected from a reference pathway through KEGG orthologs, so not all of it need apply to this organism.
Only part of this genome's gene assignments is listed here.

[Reactions]
  L-Glutamate <=> Ammonia + 2-Oxoglutarate. L-Glutamate + NADP+ + H2O <=> 2-Oxoglutarate + Ammonia + NADPH + H+ (R00248, EC 1.4.1.13). Catalysed by glutamate synthase (NADPH) large chain: gltB (RX329_05140).
  L-Glutamine + 2-Oxoglutarate => L-Glutamate. 2 L-Glutamate + NADP+ <=> L-Glutamine + 2-Oxoglutarate + NADPH + H+ (R00114, EC 1.4.1.13). Catalysed by glutamate synthase (NADPH) large chain: gltB.
  L-Glutamine => Ammonia + L-Glutamate. L-Glutamine + H2O <=> L-Glutamate + Ammonia (R00256, EC 6.3.5.5). Catalysed by carbamoyl-phosphate synthase large subunit: carB (RX329_06610); carbamoyl-phosphate synthase small subunit: carA (RX329_06640).
  L-Glutamine => Carbamoyl phosphate. 2 ATP + L-Glutamine + HCO3- + H2O <=> 2 ADP + Orthophosphate + L-Glutamate + Carbamoyl phosphate (R00575, EC 6.3.5.5). Catalysed by carbamoyl-phosphate synthase large subunit: carB; carbamoyl-phosphate synthase small subunit: carA.
  L-Glutamine => D-Glucosamine 6-phosphate. L-Glutamine + D-Fructose 6-phosphate <=> L-Glutamate + D-Glucosamine 6-phosphate (R00768, EC 2.6.1.16). Catalysed by glutamine---fructose-6-phosphate transaminase (isomerizing): glmS (RX329_22325).
  L-Glutamine => 5-Phosphoribosylamine. 5-Phosphoribosylamine + Diphosphate + L-Glutamate <=> L-Glutamine + 5-Phospho-alpha-D-ribose 1-diphosphate + H2O (R01072, EC 2.4.2.14). Catalysed by amidophosphoribosyltransferase: purF (RX329_25870).
  (S)-1-Pyrroline-5-carboxylate <=> L-Glutamate. (S)-1-Pyrroline-5-carboxylate + NAD+ + 2 H2O <=> L-Glutamate + NADH + H+ (R00707, EC 1.2.1.88). Catalysed by RHH-type transcriptional regulator, proline utilization regulon repressor / proline dehydrogenase / delta 1-pyrroline-5-carboxylate dehydrogenase: putA (RX329_07030).
  (S)-1-Pyrroline-5-carboxylate <=> L-Glutamate. (S)-1-Pyrroline-5-carboxylate + NADP+ + 2 H2O <=> L-Glutamate + NADPH + H+ (R00708, EC 1.2.1.88). Catalysed by RHH-type transcriptional regulator, proline utilization regulon repressor / proline dehydrogenase / delta 1-pyrroline-5-carboxylate dehydrogenase: putA.
  L-Aspartate => N-(L-Arginino)succinate. ATP + L-Citrulline + L-Aspartate <=> AMP + Diphosphate + N-(L-Arginino)succinate (R01954, EC 6.3.4.5). Catalysed by argininosuccinate synthase: argG (RX329_01565).
  N-(L-Arginino)succinate => Fumarate. N-(L-Arginino)succinate <=> Fumarate + L-Arginine (R01086, EC 4.3.2.1). Catalysed by argininosuccinate lyase: argH (RX329_04535).

Name of this pathway: Alanine, aspartate and glutamate metabolism - Bradyrhizobium sp. BWC-3-1
KEGG pathway brah00250
Class: Metabolism > Amino acid metabolism
